One subsystem of AGORA 1.03 Cedecea davisae DSM 4568, a genome-scale metabolic model of Cedecea davisae DSM 4568: 4 reactions and 3 genes.

reaction | equation | compartment | EC | gene rule | PMID
Dimethylallyltranstransferase | Dimethylallyl diphosphate + Isopentenyl diphosphate => Geranyl diphosphate + Diphosphate | cytosol | 2.5.1.1 | unknown gene and g.32230.CDS.3898 and g.32230.CDS.478 and g.32230.CDS.478 | -
Geranyltranstransferase | Geranyl diphosphate + Isopentenyl diphosphate => Farnesyl diphosphate + Diphosphate | cytosol | 2.5.1.10 | (g.32230.CDS.478 and g.32230.CDS.3898 and g.32230.CDS.478 and unknown gene) or g.32230.CDS.478 | -
Farnesyltranstransferase | Farnesyl diphosphate + Isopentenyl diphosphate => 2-trans,6-trans,10-trans-geranylgeranyl diphosphate(3-) + Diphosphate | cytosol | 2.5.1.29 | g.32230.CDS.3898 | -
Farnesyltranstransferase (Trans, Trans, Cis-Geranylgeranyl Diphosphate-Generating) | Farnesyl diphosphate + Isopentenyl diphosphate => Diphosphate + trans,trans,cis-Geranylgeranyl diphosphate | cytosol | 2.5.1.- | g.32230.CDS.975 | -

Subsystem: Cholesterol metabolism